# Oxidative phosphorylation - Pseudomonas aeruginosa B18
KEGG pathway sech00190
Organism: Pseudomonas aeruginosa B18 (Prokaryotes > Bacteria > other Gammaproteobacteria > Pseudomonas)
Projected from a reference pathway through KEGG orthologs, so not all of it need apply to this organism.
Class: Metabolism > Energy metabolism

## Reactions
  Succinate + Quinone => Fumarate + Hydroquinone. Quinone + Succinate <=> Hydroquinone + Fumarate (R02164, EC 1.3.5.1). Catalysed by succinate dehydrogenase flavoprotein subunit: B18_19700; succinate dehydrogenase iron-sulfur subunit: B18_19705; succinate dehydrogenase cytochrome b subunit: B18_19690; succinate dehydrogenase membrane anchor subunit: B18_19695.
  Ubiquinone + NADH + H+ => Ubiquinol + NAD+. Ubiquinone + NADH + H+ + 4 H+ <=> Ubiquinol + NAD+ + 4 H+ (R11945, EC 7.1.1.2). Catalysed by NADH-quinone oxidoreductase subunit A: B18_21300, B18_25625; NADH-quinone oxidoreductase subunit B: B18_25630; NADH-quinone oxidoreductase subunit E: B18_25640; NADH-quinone oxidoreductase subunit F: B18_25645; NADH-quinone oxidoreductase subunit G: B18_25650; NADH-quinone oxidoreductase subunit H: B18_25655; NADH-quinone oxidoreductase subunit I: B18_25660; NADH-quinone oxidoreductase subunit J: B18_25665; NADH-quinone oxidoreductase subunit K: B18_25670; NADH-quinone oxidoreductase subunit L: B18_25675; NADH-quinone oxidoreductase subunit M: B18_25680; NADH-quinone oxidoreductase subunit N: B18_25685; NADH-quinone oxidoreductase subunit C/D: B18_25635.

## Other genes on the map
  B18_03780: cytochrome c oxidase cbb3-type subunit I [K00404; EC 7.1.1.9]
  B18_19550: cytochrome c oxidase cbb3-type subunit I [K00404; EC 7.1.1.9]
  B18_19570: cytochrome c oxidase cbb3-type subunit I [K00404; EC 7.1.1.9]
  B18_21155: cytochrome c oxidase cbb3-type subunit I [K00404; EC 7.1.1.9]
  B18_14195: ubiquinol-cytochrome c reductase iron-sulfur subunit [K00411; EC 7.1.1.8]
  B18_14200: ubiquinol-cytochrome c reductase cytochrome b subunit [K00412]
  B18_14205: ubiquinol-cytochrome c reductase cytochrome c1 subunit [K00413]
  B18_02690: cytochrome bd ubiquinol oxidase subunit I [K00425; EC 7.1.1.7]
  B18_02685: cytochrome bd ubiquinol oxidase subunit II [K00426; EC 7.1.1.7]
  B18_09590: polyphosphate kinase [K00937; EC 2.7.4.1]
  B18_03190: inorganic pyrophosphatase [K01507; EC 3.6.1.1]
  B18_07960: F-type H+-transporting ATPase subunit a [K02108]
  B18_07970: F-type H+-transporting ATPase subunit b [K02109]
  B18_07965: F-type H+-transporting ATPase subunit c [K02110]
  B18_07980: F-type H+-transporting ATPase subunit alpha [K02111; EC 7.1.2.2, 7.2.2.1]
  B18_07990: F-type H+-transporting ATPase subunit beta [K02112; EC 7.1.2.2, 7.2.2.1]
  B18_07975: F-type H+-transporting ATPase subunit delta [K02113]
  B18_07995: F-type H+-transporting ATPase subunit epsilon [K02114]
  B18_07985: F-type H+-transporting ATPase subunit gamma [K02115]
  B18_07320: heme o synthase [K02257; EC 2.5.1.141]
  B18_18345: heme o synthase [K02257; EC 2.5.1.141]
  B18_07350: cytochrome c oxidase assembly protein subunit 11 [K02258]
  B18_07325: cytochrome c oxidase assembly protein subunit 15 [K02259; EC 1.17.99.9]
  B18_07355: cytochrome c oxidase subunit I [K02274; EC 7.1.1.9]
  B18_07360: cytochrome c oxidase subunit II [K02275; EC 7.1.1.9]
  B18_07345: cytochrome c oxidase subunit III [K02276; EC 7.1.1.9]
  B18_18325: cytochrome o ubiquinol oxidase subunit II [K02297; EC 7.1.1.3]
  B18_18330: cytochrome o ubiquinol oxidase subunit I [K02298; EC 7.1.1.3]
  B18_18335: cytochrome o ubiquinol oxidase subunit III [K02299]
  B18_18340: cytochrome o ubiquinol oxidase subunit IV [K02300]
  B18_13355: NADH dehydrogenase [K03885; EC 1.6.5.9]
  B18_25905: NADH dehydrogenase [K03885; EC 1.6.5.9]
  B18_05280: cytochrome c [K08738]
  B18_07180: polyphosphate kinase [K22468; EC 2.7.4.34]
  B18_24220: polyphosphate kinase [K22468; EC 2.7.4.34]

## Modules complete in this genome
  Cytochrome c oxidase, cbb3-type (M00156)
  NADH:quinone oxidoreductase, prokaryotes (M00144)
  Succinate dehydrogenase, prokaryotes (M00149)
  Cytochrome bc1 complex respiratory unit (M00151)
  Cytochrome c oxidase, prokaryotes (M00155)
  Cytochrome o ubiquinol oxidase (M00417)
  F-type ATPase, prokaryotes and chloroplasts (M00157)
